Cardiolipin Biosynthesis CL(i-14:0/15:0/i-16:0/18:0) (PW317970)

Organism: Mus musculus
Category: Metabolic
Propagated by homology from PW234920

Description:
Cardiolipin (CL) is an important component of the inner mitochondrial membrane where it constitutes about 20% of the total lipid composition. It is essential for the optimal function of numerous enzymes that are involved in mitochondrial energy metabolism (Wikipedia). Cardiolipin biosynthesis occurs mainly in the mitochondria, but there also exists an alternative synthesis route for CDP-diacylglycerol that takes place in the endoplasmic reticulum. This second route may supplement this pathway. All membrane-localized enzymes are coloured dark green in the image. First, dihydroxyacetone phosphate (or glycerone phosphate) from glycolysis is used by the cytosolic enzyme glycerol-3-phosphate dehydrogenase [NAD(+)] to synthesize sn-glycerol 3-phosphate. Second, the mitochondrial outer membrane enzyme glycerol-3-phosphate acyltransferase esterifies an acyl-group to the sn-1 position of sn-glycerol 3-phosphate to form 1-acyl-sn-glycerol 3-phosphate (lysophosphatidic acid or LPA). Third, the enzyme 1-acyl-sn-glycerol-3-phosphate acyltransferase converts LPA into phosphatidic acid (PA or 1,2-diacyl-sn-glycerol 3-phosphate) by esterifying an acyl-group to the sn-2 position of the glycerol backbone. PA is then transferred to the inner mitochondrial membrane to continue cardiolipin synthesis. Fourth, magnesium-dependent phosphatidate cytidylyltransferase catalyzes the conversion of PA into CDP-diacylglycerol. Fifth, CDP-diacylglycerol--glycerol-3-phosphate 3-phosphatidyltransferase synthesizes phosphatidylglycerophosphate (PGP). Sixth, phosphatidylglycerophosphatase and protein-tyrosine phosphatase dephosphorylates PGP to form phosphatidylglycerol (PG). Last, cardiolipin synthase catalyzes the synthesis of cardiolipin by transferring a phosphatidyl group from a second CDP-diacylglycerol to PG. It requires a divalent metal cation cofactor.

Reactions among these elements:
1. Dihydroxyacetone phosphate + NADH => Glycerol 3-phosphate + NAD; catalysed by Glycerol-3-phosphate dehydrogenase [NAD(+)], cytoplasmic (Gpd1)
2. Isotetradecanoyl-CoA + Glycerol 3-phosphate => Coenzyme A + LysoPA(i-14:0/0:0); catalysed by Glycerol-3-phosphate acyltransferase

Proteins:
Glycerol-3-phosphate dehydrogenase [NAD(+)], cytoplasmic (Gpd1, P13707); Glycerol-3-phosphate dehydrogenase [NAD(+)], cytoplasmic (Gpd1, Q5DTS5); 1-Acyl-sn-glycerol-3-phosphate acyltransferase epsilon (Agpat5, Q9D1E8); 1-acyl-sn-glycerol-3-phosphate acyltransferase epsilon (Agpat5, Q8CGN6); Phosphatidate cytidylyltransferase 2 (Cds2, Q99L43); Phosphatidate cytidylyltransferase 2 (Cds2, Q6NSU1); CDP-diacylglycerol--glycerol-3-phosphate 3-phosphatidyltransferase, mitochondrial (Pgs1, Q8BHF7); CDP-diacylglycerol--glycerol-3-phosphate 3-phosphatidyltransferase, mitochondrial (Pgs1, Q8R4R7); Phosphatidylglycerophosphatase and protein-tyrosine phosphatase 1 (Ptpmt1, Q66GT5); Phosphatidylglycerophosphatase and protein-tyrosine phosphatase 1 (Ptpmt1, Q9D622); Glycerol-3-phosphate acyltransferase; Cardiolipin synthase

Genes in the diagram:
Gpam, Crls1

Metabolites:
Coenzyme A; Cytidine monophosphate; Cytidine triphosphate; Dihydroxyacetone phosphate; Glycerol 3-phosphate; Hydrogen Ion; Isotetradecanoyl-CoA; LysoPA(i-14:0/0:0); NAD; NADH; Pentadecanoyl-CoA; PG(16:0/16:0); Phosphate; Pyrophosphate; Water